Phenylobacterium-zucineum (paromita98/RECONSTRUCTION-OF-GENOME-SCALE-METABOLIC-MODEL): menaquinol-13 biosynthesis
Organism: Phenylobacterium zucineum
3 reactions and 1 gene.

- S-Adenosyl-L-methionine + Demethylphylloquinone => H+ + S-Adenosyl-homocysteine + Vitamin K1 in the cytosol. rxn04674 (EC 2.1.1.163), encoded by NC_011144_1_3879271_3878531.
- S-Adenosyl-L-methionine + 2-Demethylmenaquinol 8 => H+ + S-Adenosyl-homocysteine + Menaquinol 8 in the cytosol. S-adenosylmethione:2-demthylmenaquinole methyltransferase (menaquinone 8) (EC 2.1.1.163), encoded by NC_011144_1_3879271_3878531.
- S-Adenosyl-L-methionine + 2-[(2E,6E,10E,14E,18E)-3,7,11,15,19,23-hexamethyltetracosa-2,6,10,14,18,22-hexaen-1-yl]naphthalene-1,4-diol => H+ + S-Adenosyl-homocysteine + Menaquinol6 in the cytosol. RXN-9220 (EC 2.1.1.163), encoded by NC_011144_1_3879271_3878531.